Leucine degradation, leucine => acetoacetate + acetyl-CoA in an organism or community that the file does not name
Subsystem of kegg_model (ArnaudBelcour/kegg2bipartitegraph), a genome-scale metabolic model of an organism or community that the file does not name. It holds 9 reactions and 13 genes.

1. (S)-3-hydroxy-3-methylglutaryl-CoA acetoacetate-lyase (acetyl-CoA-forming) (R01360)
   (S)-3-Hydroxy-3-methylglutaryl-CoA → Acetyl-CoA + Acetoacetate  (cytosol)
   Genes: K01640

2. enzyme N6-(dihydrolipoyl)lysine:NAD+ oxidoreductase (R07618)
   Enzyme N6-(dihydrolipoyl)lysine + NAD+ → Enzyme N6-(lipoyl)lysine + NADH + H+  (cytosol)
   Genes: K00382

3. rxn07433 (R07602)
   3-Methyl-1-hydroxybutyl-ThPP + Enzyme N6-(lipoyl)lysine → [Dihydrolipoyllysine-residue (2-methylpropanoyl)transferase] S-(3-methylbutanoyl)dihydrolipoyllysine + Thiamin diphosphate  (cytosol)
   Genes: K00166 or K00167 or K11381

4. rxn07432 (R07601)
   4-Methyl-2-oxopentanoate + Thiamin diphosphate → 3-Methyl-1-hydroxybutyl-ThPP + CO2  (cytosol)
   Genes: K00166 or K00167 or K11381

5. (S)-3-hydroxy-3-methylglutaryl-CoA hydro-lyase (trans-3-methylglutaconyl-CoA-forming) (R02085)
   (S)-3-Hydroxy-3-methylglutaryl-CoA → 3-Methylglutaconyl-CoA + H2O  (cytosol)
   Genes: K05607 or K13766

6. 3-methylbutanoyl-CoA:enzyme N6-(dihydrolipoyl)lysine S-(3-methylbutanoyl)transferase (R04097)
   3-Methylbutanoyl-CoA + Enzyme N6-(dihydrolipoyl)lysine → CoA + [Dihydrolipoyllysine-residue (2-methylpropanoyl)transferase] S-(3-methylbutanoyl)dihydrolipoyllysine  (cytosol)
   Genes: K09699

7. L-leucine:2-oxoglutarate aminotransferase (R01090)
   L-Leucine + 2-Oxoglutarate → 4-Methyl-2-oxopentanoate + L-Glutamate  (cytosol)
   Genes: K00826

8. 3-methylbutanoyl-CoA:electron-transfer flavoprotein 2,3-oxidoreductase (R04095)
   3-Methylbutanoyl-CoA + FAD → 3-Methylcrotonyl-CoA + FADH2  (cytosol)
   Genes: K00249 or K00253

9. 3-methylcrotonoyl-CoA:carbon-dioxide ligase (ADP-forming) (R04138)
   ATP + 3-Methylcrotonyl-CoA + HCO3- → ADP + Orthophosphate + 3-Methylglutaconyl-CoA  (cytosol)
   Genes: K01968 or K01969

Genes: K01640, K00382, K01968, K01969, K05607, K13766, K09699, K00826, K00166, K00167, K11381, K00249, K00253